# Ribosome - Actinomyces sp. oral taxon 414
KEGG pathway acq03010
Organism: Actinomyces sp. oral taxon 414 (Prokaryotes > Bacteria > Actinomycetota > Actinomyces)
Projected from a reference pathway through KEGG orthologs, so not all of it need apply to this organism.
Class: Genetic Information Processing > Translation

Genes:
* AM609_03245: 16S ribosomal RNA [K01977]
* AM609_07840: 16S ribosomal RNA [K01977]
* AM609_11335: 16S ribosomal RNA [K01977]
* AM609_03250: 23S ribosomal RNA [K01980]
* AM609_07835: 23S ribosomal RNA [K01980]
* AM609_11330: 23S ribosomal RNA [K01980]
* AM609_03255: 5S ribosomal RNA [K01985]
* AM609_07830: 5S ribosomal RNA [K01985]
* AM609_11325: 5S ribosomal RNA [K01985]
* rpsA (AM609_05900): 30S ribosomal protein S1 [K02945]
* AM609_08080: 30S ribosomal protein S2 [K02967]
* AM609_01990: 30S ribosomal protein S3 [K02982]
* AM609_06960: 30S ribosomal protein S4 [K02986]
* AM609_02050: 30S ribosomal protein S5 [K02988]
* AM609_14480: 30S ribosomal protein S6 [K02990]
* AM609_01925: 30S ribosomal protein S7 [K02992]
* AM609_02035: 30S ribosomal protein S8 [K02994]
* AM609_02140: 30S ribosomal protein S9 [K02996]
* AM609_01955: 30S ribosomal protein S10 [K02946]
* AM609_02105: 30S ribosomal protein S11 [K02948]
* AM609_01920: 30S ribosomal protein S12 [K02950]
* AM609_02100: 30S ribosomal protein S13 [K02952]
* rpsN (AM609_02030): 30S ribosomal protein S14 [K02954]
* AM609_03705: 30S ribosomal protein S15 [K02956]
* AM609_08155: 30S ribosomal protein S16 [K02959]
* AM609_02005: 30S ribosomal protein S17 [K02961]
* AM609_14490: 30S ribosomal protein S18 [K02963]
* AM609_01980: 30S ribosomal protein S19 [K02965]
* AM609_05060: 30S ribosomal protein S20 [K02968]
* AM609_01775: 50S ribosomal protein L1 [K02863]
* AM609_01975: 50S ribosomal protein L2 [K02886]
* AM609_01960: 50S ribosomal protein L3 [K02906]
* AM609_01965: 50S ribosomal protein L4 [K02926]
* AM609_02025: 50S ribosomal protein L5 [K02931]
* AM609_02040: 50S ribosomal protein L6 [K02933]
* AM609_14495: 50S ribosomal protein L9 [K02939]
* AM609_01795: 50S ribosomal protein L10 [K02864]
* AM609_01770: 50S ribosomal protein L11 [K02867]
* AM609_01800: 50S ribosomal protein L7 [K02935]
* AM609_02135: 50S ribosomal protein L13 [K02871]
* AM609_02015: 50S ribosomal protein L14 [K02874]
* AM609_02060: 50S ribosomal protein L15 [K02876]
* AM609_01995: 50S ribosomal protein L16 [K02878]
* AM609_02115: 50S ribosomal protein L17 [K02879]
* AM609_02045: 50S ribosomal protein L18 [K02881]
* rplS (AM609_08130): 50S ribosomal protein L19 [K02884]
* AM609_04125: 50S ribosomal protein L20 [K02887]
* AM609_04780: 50S ribosomal protein L21 [K02888]
* AM609_01985: 50S ribosomal protein L22 [K02890]
* AM609_01970: 50S ribosomal protein L23 [K02892]
* AM609_02020: 50S ribosomal protein L24 [K02895]
* AM609_11210: 50S ribosomal protein L25 [K02897]
* AM609_04785: 50S ribosomal protein L27 [K02899]
* AM609_04680: 50S ribosomal protein L28 [K02902]
* AM609_02000: 50S ribosomal protein L29 [K02904]
* AM609_02055: 50S ribosomal protein L30 [K02907]
* AM609_09430: 50S ribosomal protein L31 [K02909]
* AM609_08735: 50S ribosomal protein L32 [K02911]
* AM609_10300: 50S ribosomal protein L33 [K02913]
* AM609_14210: 50S ribosomal protein L34 [K02914]
* AM609_04120: 50S ribosomal protein L35 [K02916]
* rpmJ (AM609_02095): 50S ribosomal protein L36 [K02919]
